A KEGG organism pathway
Organism: Treponema pallidum subsp. pallidum SS14 (Prokaryotes > Bacteria > Spirochaetota > Treponema)
Derived from the reference map by orthology, which does not show that the pathway is active here.

Reactions:
  Glycine <=> L-Serine. 5,10-Methylenetetrahydrofolate + Glycine + H2O <=> Tetrahydrofolate + L-Serine (R00945, EC 2.1.2.1). Catalysed by glycine hydroxymethyltransferase: glyA (TPASS_0329).
  2-Phospho-D-glycerate <=> 3-Phospho-D-glycerate (R01518, EC 5.4.2.11). Catalysed by 2,3-bisphosphoglycerate-dependent phosphoglycerate mutase: pgm (TPASS_0168).

Name of this pathway: Glycine, serine and threonine metabolism - Treponema pallidum subsp. pallidum SS14
KEGG pathway tpp00260
Class: Metabolism > Amino acid metabolism
